Tyrosine metabolism in Desulfovibrio desulfuricans ND132
Subsystem of Path2Models BMID000000140396, a genome-scale metabolic model of Desulfovibrio desulfuricans ND132. It holds 7 reactions and 11 genes.
The model assigns no subsystems; reactions are grouped by the KEGG pathway of their KEGG reaction, so a group may be only a fragment of its pathway. Arrows are two-way because the pipeline did not curate directions.

1. Succinate-semialdehyde:NADP+ oxidoreductase (MNXR4910_i), EC 1.2.1.16, 1.2.1.79
   2 H(+) + succinate(2-) + NADPH <-> 4-oxobutanoate + H2O + NADP(+)  (intracellular)
   Genes: DND132_1182 or MetaCyc_GH21_1072_MONOMER or MetaCyc_GH21_1216_MONOMER
   KEGG R00714

2. Succinate-semialdehyde:NAD+ oxidoreductase (MNXR4909_i), EC 1.2.1.16, 1.2.1.24
   2 H(+) + NADH(2-) + succinate(2-) <-> 4-oxobutanoate + H2O + NAD(+)  (intracellular)
   Genes: DND132_1182 or MetaCyc_GH21_1072_MONOMER
   KEGG R00713

3. 4-Hydroxyphenylethanol:NAD+ oxidoreductase (MNXR15629_i), EC 1.1.1.1, 1.1.1.90
   H(+) + NADH(2-) + (4-hydroxyphenyl)acetaldehyde <-> 2-(4-hydroxyphenyl)ethanol + NAD(+)  (intracellular)
   Genes: MetaCyc_GH21_888_MONOMER or MetaCyc_GH21_1318_MONOMER or MetaCyc_GH21_2065_MONOMER
   KEGG R04304

4. 3,4-dihydroxyphenylethyleneglycol:NAD+ oxidoreductase (MNXR111_i), EC 1.1.1.1
   3,4-dihydroxyphenylethyleneglycol + NAD(+) <-> H(+) + NADH(2-) + 3,4-dihydroxymandelaldehyde  (intracellular)
   Genes: MetaCyc_GH21_888_MONOMER or MetaCyc_GH21_1318_MONOMER or MetaCyc_GH21_2065_MONOMER
   KEGG R04880

5. L-tyrosine:2-oxoglutarate aminotransferase (MNXR32524_i), EC 2.6.1.1, 2.6.1.5, 2.6.1.57, 2.6.1.9
   2-oxoglutarate + L-tyrosine zwitterion <-> 3-(4-hydroxyphenyl)pyruvate + L-glutamate  (intracellular)
   Genes: DND132_1729 or DND132_2616 or DND132_2658 or DND132_3132 or MetaCyc_GH21_836_MONOMER
   KEGG R00734

6. L-Tyrosine:oxygen oxidoreductase (deaminating) (MNXR14134_i), EC 1.4.3.2
   H(+) + H2O + dioxygen + L-tyrosine zwitterion <-> H(+) + NH4(+) + 3-(4-hydroxyphenyl)pyruvate + hydrogen peroxide  (intracellular)
   Genes: DND132_1729 or DND132_2616 or DND132_2658 or DND132_3132
   KEGG R00729

7. L-tyrosine:pyruvate aminotransferase (MNXR18726_i), EC 2.6.1.58
   pyruvate + L-tyrosine zwitterion <-> 3-(4-hydroxyphenyl)pyruvate + L-alanine zwitterion  (intracellular)
   Genes: DND132_1729 or DND132_2616 or DND132_2658 or DND132_3132
   KEGG R09254

Genes: DND132_1182, MetaCyc_GH21_1072_MONOMER, MetaCyc_GH21_1216_MONOMER, DND132_1729, DND132_2616, DND132_2658, DND132_3132, MetaCyc_GH21_836_MONOMER, MetaCyc_GH21_888_MONOMER, MetaCyc_GH21_1318_MONOMER, MetaCyc_GH21_2065_MONOMER